Acidithiobacillus_caldus_ac_classic_2_SEED_model (wupeng1998/Acidithiobacillus-Ameehan): Biotin metabolism
Organism: Acidithiobacillus caldus
4 reactions and 4 genes.
The model file names no subsystems; reactions are grouped by the subsystem or pathway that their identifiers have in BiGG, VMH, KEGG or MetaCyc, so a group may be only a fragment of its pathway.

reaction | equation | compartment | EC | gene rule | PMID
rxn00792_c0: Biotin:CoA ligase (AMP-forming) | PPi + Biotinyl-5-AMP -> ATP + BIOT | cytosol_0 | 6.2.1.11, 6.3.4.10, 6.3.4.11 | fig|6666666.949559.peg.276 | -
rxn02297_c0: 6 Carboxyhexanoyl CoA L alanine C carboxyhexanoyltransferase decarboxylating | L-Alanine + H+ + Pimeloyl-CoA -> CoA + CO2 + 8-Amino-7-oxononanoate | cytosol_0 | 2.3.1.47 | fig|6666666.949559.peg.533 | -
rxn02312_c0: S-Adenosyl-L-methionine:8-amino-7-oxononanoate aminotransferase | S-Adenosyl-L-methionine + 8-Amino-7-oxononanoate <-> 7-8-Diaminononanoate + S-Adenosyl-4-methylthio-2-oxobutanoate | cytosol_0 | 2.6.1.62 | fig|6666666.949559.peg.2292 | -
rxn02277_c0: 7,8-Diaminononanoate:carbon-dioxide cyclo-ligase | ATP + CO2 + 7-8-Diaminononanoate -> ADP + Phosphate + 3 H+ + Dethiobiotin | cytosol_0 | 6.3.3.3 | fig|6666666.949559.peg.530 | -

Genes: fig|6666666.949559.peg.276, fig|6666666.949559.peg.2292, fig|6666666.949559.peg.530, fig|6666666.949559.peg.533